One subsystem of output_orthofinder_from_ec042 (PaulineGHG/aucomana), a genome-scale metabolic model of an organism or community that the file does not name: 3 reactions and 5 genes.

- (S)-ureidoglycolate + NAD(P)+ → N-carbamoyl-2-oxoglycine + NAD(P)H + H+ in the cytosol. ureidoglycolate dehydrogenase, encoded by ECIAI1_0519.
- carbamate + ATP ⇌ carbamoyl phosphate + ADP in the cytosol. carbamate kinase, encoded by (ECIAI1_0033) or (ECIAI1_0523) or (ECIAI1_2994) or (ECIAI1_0034).
- (S)-ureidoglycolate + NAD+ → N-carbamoyl-2-oxoglycine + NADH + H+ in the cytosol. ureidoglycolate dehydrogenase, encoded by ECIAI1_0519.

Genes: ECIAI1_0519, ECIAI1_0033, ECIAI1_0523, ECIAI1_2994, ECIAI1_0034

Subsystem: allantoin degradation IV (anaerobic)